Geraniol degradation in Neisseria meningitidis (strain alpha14)
Subsystem of Path2Models BMID000000140349, a genome-scale metabolic model of Neisseria meningitidis (strain alpha14). It holds 1 reaction and 1 gene.
The model assigns no subsystems; reactions are grouped by the KEGG pathway of their KEGG reaction, so a group may be only a fragment of its pathway. Arrows are two-way because the pipeline did not curate directions.

- FADH2 + (2E)-5-methylhexa-2,4-dienoyl-CoA <=> 5-methylhex-4-enoyl-CoA + FAD in the intracellular. R08092 (EC 1.3.99.-), encoded by NMO_0903. KEGG R08092.